Alternate Carbon Metabolism in Escherichia coli (genome 562.63820)
Subsystem of BiGGr 562_63820, a genome-scale metabolic model of Escherichia coli (genome 562.63820). It holds 208 reactions and 206 genes.
The model file names no subsystems; reactions are grouped by the subsystem or pathway that their identifiers have in BiGG, VMH, KEGG or MetaCyc, so a group may be only a fragment of its pathway.

1. phosphopentomutase, EC 5.4.2, 5.4.2.2, 5.4.2.7
   alpha-D-ribose 1-phosphate(2-) <=> D-ribofuranose 5-phosphate(2-)  (cytosol)
   Genes: NKCNECJK_03924

2. ribose 5-phosphate phosphatase
   H2O + D-ribofuranose 5-phosphate(2-) => phosphate + D-ribofuranose  (cytosol)
   Genes: NKCNECJK_03106 or NKCNECJK_01197 or NKCNECJK_03263 or NKCNECJK_01541 or NKCNECJK_00006

3. ribokinase, EC 2.7.1.15
   ATP(4-) + D-ribofuranose => ADP(3-) + hydron + D-ribofuranose 5-phosphate(2-)  (cytosol)
   Genes: NKCNECJK_04638

4. Propionate kinase, EC 2.7.2.15
   ADP(3-) + propanoyl phosphate(2-) <=> ATP(4-) + propionate  (cytosol)
   Genes: NKCNECJK_00604

5. xylulokinase, EC 2.7.1.17
   ATP(4-) + D-xylulose => ADP(3-) + hydron + D-xylulose 5-phosphate(2-)  (cytosol)
   Genes: NKCNECJK_03836 or NKCNECJK_00160

6. galactokinase, EC 2.7.1.6
   ATP(4-) + alpha-D-galactose <=> ADP(3-) + alpha-D-galactose 1-phosphate(2-) + hydron  (cytosol)
   Genes: NKCNECJK_03175

7. UDPglucose--hexose-1-phosphate uridylyltransferase, EC 2.7.7.12
   alpha-D-galactose 1-phosphate(2-) + UDP-alpha-D-glucose(2-) <=> D-glucopyranose 1-phosphate(2-) + UDP-alpha-D-galactose(2-)  (cytosol)
   Genes: NKCNECJK_03174

8. phosphoglucomutase, EC 5.4.2.2, 5.4.2.5, 5.4.2.8
   D-glucopyranose 1-phosphate(2-) <=> D-glucopyranose 6-phosphate(2-)  (cytosol)
   Genes: NKCNECJK_01197 or NKCNECJK_03250

9. alpha,alpha-trehalose-phosphate synthase (UDP-forming), EC 2.4.1.15
   D-glucopyranose 6-phosphate(2-) + UDP-alpha-D-glucose(2-) => hydron + alpha,alpha-trehalose 6-phosphate(2-) + UDP(3-)  (cytosol)
   Genes: NKCNECJK_02021

10. Cinnamate dioxygenase, EC 1.14.12.19
   trans-cinnamate + hydron + NADH(2-) + dioxygen => (E)-3-[(5S,6R)-5,6-dihydroxycyclohexa-1,3-dienyl]acrylate + NAD(1-)  (cytosol)
   Genes: NKCNECJK_01313 and NKCNECJK_01317 and NKCNECJK_01315 and NKCNECJK_01316

11. 2,3-dihydroxycinnamate dehydrogenase, EC 1.3.1.87
   (E)-3-[(5S,6R)-5,6-dihydroxycyclohexa-1,3-dienyl]acrylate + NAD(1-) => trans-caffeate + hydron + NADH(2-)  (cytosol)
   Genes: NKCNECJK_01314

12. 2,3-dihydroxycinnamate 1,2-dioxygenase, EC 1.13.11.16
   trans-caffeate + dioxygen => hydron + 2-hydroxy-6-oxonona-2,4,7-trienedioate  (cytosol)
   Genes: NKCNECJK_03555

13. lacaldehyde reductase (S-propane-1,2-diol forming), EC 1.1.1.77
   hydron + (S)-lactaldehyde + NADH(2-) <=> (S)-propane-1,2-diol + NAD(1-)  (cytosol)
   Genes: NKCNECJK_01048

14. aldehyde dehydrogenase (butanal, NAD)
   butanal + H2O + NAD(1-) => butyrate + 2 hydron + NADH(2-)  (cytosol)

15. Acetyl-CoA:butyrate-CoA transferase, EC 2.8.3.8
   acetyl-CoA(4-) + butyrate => acetate + butyryl-CoA(4-)  (cytosol)
   Genes: NKCNECJK_01613 and NKCNECJK_01614

16. alcohol dehydrogenase (glycerol), EC 1.1.1.21, 1.1.1.72
   D-glyceraldehyde + hydron + NADH(2-) <=> glycerol + NAD(1-)  (cytosol)
   Genes: NKCNECJK_02436 or NKCNECJK_02645

17. glycerol kinase, EC 2.7.1.30
   ATP(4-) + glycerol => ADP(3-) + sn-glycerol 3-phosphate(2-) + hydron  (cytosol)
   Genes: NKCNECJK_04456

18. glycerol-3-phosphatase, EC 3.1.3.2, 3.1.3.21
   sn-glycerol 3-phosphate(2-) + H2O => glycerol + phosphate  (cytosol)
   Genes: NKCNECJK_03106 or NKCNECJK_03263

19. Glycerol dehydrogenase, EC 1.1.1.6
   glycerol + NAD(1-) => dihydroxyacetone + hydron + NADH(2-)  (cytosol)
   Genes: NKCNECJK_04425

20. Dihydroxyacetone phosphotransferase, EC 2.7.1.121
   dihydroxyacetone + phosphonatoenolpyruvate => glycerone phosphate(2-) + pyruvate  (cytosol)
   Genes: NKCNECJK_02686 and NKCNECJK_02688 and NKCNECJK_01431 and NKCNECJK_01432 and NKCNECJK_02687

21. Rhamnulose-1-phosphate aldolase, EC 4.1.2.19
   L-rhamnulose 1-phosphate(2-) <=> glycerone phosphate(2-) + (S)-lactaldehyde  (cytosol)
   Genes: NKCNECJK_04479

22. Tagatose-bisphosphate aldolase, EC 4.1.2.40
   D-tagatofuranose 1,6-bisphosphate(4-) <=> glycerone phosphate(2-) + glyceraldehyde 3-phosphate(2-)  (cytosol)
   Genes: (NKCNECJK_00590 and NKCNECJK_00583) or (NKCNECJK_01744 and NKCNECJK_01743)

23. glycerol-3-phosphate dehydrogenase (NADP), EC 1.1.1.94
   sn-glycerol 3-phosphate(2-) + NADP(3-) <=> glycerone phosphate(2-) + hydron + NADPH(4-)  (cytosol)
   Genes: NKCNECJK_00112

24. L-fuculose 1-phosphate aldolase, EC 4.1.2.17
   L-fuculose 1-phosphate(2-) <=> glycerone phosphate(2-) + (S)-lactaldehyde  (cytosol)
   Genes: NKCNECJK_01116 or NKCNECJK_01047

25. alkaline phosphatase, EC 3.1.3, 3.1.3.1, 3.1.3.2
   glycerone phosphate(2-) + H2O => dihydroxyacetone + phosphate  (cytosol)
   Genes: NKCNECJK_01197

26. lactaldehyde dehydrogenase, EC 1.2.1.22
   H2O + (S)-lactaldehyde + NAD(1-) => 2 hydron + (S)-lactate + NADH(2-)  (cytosol)
   Genes: NKCNECJK_02502

27. sorbitol-6-phosphate dehydrogenase, EC 1.1.1.140
   NAD(1-) + D-glucitol 6-phosphate(2-) <=> beta-D-fructofuranose 6-phosphate(2-) + hydron + NADH(2-)  (cytosol)
   Genes: NKCNECJK_01180

28. mannose-6-phosphate isomerase, EC 5.3.1.8
   alpha-D-mannose 6-phosphate(2-) <=> beta-D-fructofuranose 6-phosphate(2-)  (cytosol)
   Genes: NKCNECJK_02319

29. mannitol-1-phosphate 5-dehydrogenase, EC 1.1.1.17
   D-mannitol 1-phosphate(2-) + NAD(1-) <=> beta-D-fructofuranose 6-phosphate(2-) + hydron + NADH(2-)  (cytosol)
   Genes: NKCNECJK_00123

30. D-fructose 6-phosphate phosphatase
   beta-D-fructofuranose 6-phosphate(2-) + H2O => beta-D-fructofuranose + phosphate  (cytosol)
   Genes: NKCNECJK_03106 or NKCNECJK_00006 or NKCNECJK_01197 or NKCNECJK_01541 or NKCNECJK_04566

31. xylose isomerase, EC 5.3.1.5
   D-glucopyranose <=> beta-D-fructofuranose  (cytosol)
   Genes: NKCNECJK_00159

32. hexokinase (D-fructose:ATP), EC 2.7.1.1, 2.7.1.4
   ATP(4-) + beta-D-fructofuranose => ADP(3-) + beta-D-fructofuranose 6-phosphate(2-) + hydron  (cytosol)
   Genes: NKCNECJK_03516

33. Allulose 6-phosphate epimerase, EC 5.1.3, 5.1.3.-
   D-psicose 6-phosphate(2-) <=> beta-D-fructofuranose 6-phosphate(2-)  (cytosol)
   Genes: GAP

34. Galactitol-1-phosphate dehydrogenase, EC 1.1.1.251, 1.1.1.
   galactitol 1-phosphate(2-) + NAD(1-) <=> hydron + NADH(2-) + D-tagatopyranose 1-phosphate(2-)  (cytosol)
   Genes: NKCNECJK_01748

35. Mannonate oxidoreductase, EC 1.1.1.57
   D-mannonate + NAD(1-) <=> D-fructofuranuronate + hydron + NADH(2-)  (cytosol)
   Genes: NKCNECJK_02354

36. glucuronate isomerase (D-glucuronate), EC 5.3.1.12
   D-glucopyranuronate <=> D-fructofuranuronate  (cytosol)
   Genes: NKCNECJK_00625

37. tagaturonate reductase, EC 1.1.1.58
   D-altronate + NAD(1-) <=> hydron + NADH(2-) + D-tagaturonate  (cytosol)
   Genes: NKCNECJK_02381

38. 2-dehydro-L-gulonate reductase (NADH)
   2-dehydro-L-idonate + hydron + NADH(2-) => L-idonate + NAD(1-)  (cytosol)
   Genes: NKCNECJK_00173

39. L-idonate 5-dehydrogenase, EC 1.1.1.264, 1.1.1.366
   5-dehydro-D-gluconate + hydron + NADH(2-) <=> L-idonate + NAD(1-)  (cytosol)
   Genes: NKCNECJK_04085

40. 2,3-dihydroxyphenylpropionate dehydrogenase, EC 1.3.1.87
   3-(cis-5,6-dihydroxycyclohexa-1,3-dienyl)propanoate + NAD(1-) => 3-(2,3-dihydroxyphenyl)propanoate + hydron + NADH(2-)  (cytosol)
   Genes: NKCNECJK_01314

41. 2,3-dihydroxypheylpropionate 1,2-dioxygenase, EC 1.13.11.16
   3-(2,3-dihydroxyphenyl)propanoate + dioxygen => hydron + 2-hydroxy-6-oxonona-2,4-dienedioate  (cytosol)
   Genes: NKCNECJK_03555

42. 2,5-diketo-D-gluconate reductase (NADPH), EC 1.1.1, 1.1.1.215
   2,5-didehydro-D-gluconate + hydron + NADPH(4-) => 5-dehydro-D-gluconate + NADP(3-)  (cytosol)
   Genes: NKCNECJK_00173

43. L-indonate 5-dehydrogenase (NADP), EC 1.1.1.264
   5-dehydro-D-gluconate + hydron + NADPH(4-) => L-idonate + NADP(3-)  (cytosol)
   Genes: NKCNECJK_04085

44. aldehyde dehydrogenase (acetaldehyde, NADP), EC 1.2.1.-, 1.2.1.4, 1.2.1.5
   acetaldehyde + H2O + NADP(3-) => acetate + 2 hydron + NADPH(4-)  (cytosol)
   Genes: NKCNECJK_00135 or NKCNECJK_00705 or NKCNECJK_00711 or NKCNECJK_03406 or NKCNECJK_04083

45. 2-dehydro-L-gulonate reductase (NADPH)
   2-dehydro-L-idonate + hydron + NADPH(4-) => L-idonate + NADP(3-)  (cytosol)
   Genes: NKCNECJK_00173

46. gamma-glutamyl-gamma aminobutyric acid dehydrogenase, EC 1.2.1.-
   gamma-glutamyl-gamma-aminobutyraldehyde + H2O + NADP(3-) <=> 4-(L-gamma-glutamylamino)butanoate + 2 hydron + NADPH(4-)  (cytosol)
   Genes: NKCNECJK_02575

47. gamma-glutamyl-gamma-aminobutyric acid hydrolase, EC 3.5.1.94
   4-(L-gamma-glutamylamino)butanoate + H2O => gamma-aminobutyric acid + L-glutamate(1-)  (cytosol)
   Genes: NKCNECJK_02577

48. gamma glutamyl putrescine synthase, EC 6.3.1.11
   ATP(4-) + L-glutamate(1-) + 1,4-butanediammonium => ADP(3-) + gamma-L-glutamylputrescinium(1+) + hydron + phosphate  (cytosol)
   Genes: NKCNECJK_02578

49. gamma glutamyl putrescine oxidase
   gamma-L-glutamylputrescinium(1+) + H2O + dioxygen => gamma-glutamyl-gamma-aminobutyraldehyde + hydrogen peroxide + ammonium  (cytosol)
   Genes: NKCNECJK_02574

50. Hydroxypyruvate reductase (NADPH), EC 1.1.1, 1.1.1.79, 1.1.1.81
   hydron + 3-hydroxypyruvate + NADPH(4-) => D-glycerate + NADP(3-)  (cytosol)
   Genes: NKCNECJK_02904 or NKCNECJK_00173

51. aldehyde dehydrogenase (propanal, NADP)
   H2O + NADP(3-) + propanal => 2 hydron + NADPH(4-) + propionate  (cytosol)
   Genes: NKCNECJK_00135 or NKCNECJK_04083 or NKCNECJK_00705

52. 3-keto-L-gulonate 6-phosphate decarboxylase, EC 4.1.1.85
   3-dehydro-L-gulonate 6-phosphate + hydron => CO2 + L-xylulose 5-phosphate(2-)  (cytosol)
   Genes: NKCNECJK_04155 or NKCNECJK_00143

53. L-xylulose 5-phosphate 3-epimerase, EC 5.-.-.-, 5.1.3.22
   L-xylulose 5-phosphate(2-) => L-ribulose 5-phosphate(2-)  (cytosol)
   Genes: NKCNECJK_04154 or NKCNECJK_00142

54. L-ribulose-phosphate 4-epimerase, EC 5.1.3.4
   L-ribulose 5-phosphate(2-) <=> D-xylulose 5-phosphate(2-)  (cytosol)
   Genes: NKCNECJK_03838 or NKCNECJK_04153 or NKCNECJK_00141

55. 2,3 dioxo-L-gulonate reductase, EC 1.1.1.130
   2,3-diketogulonate + hydron + NADH(2-) => 3-dehydro-L-gulonate + NAD(1-)  (cytosol)
   Genes: NKCNECJK_00149

56. 3-keto-L-gulonate kinase, EC 2.7.1.53
   3-dehydro-L-gulonate + ATP(4-) => 3-dehydro-L-gulonate 6-phosphate + ADP(3-) + hydron  (cytosol)
   Genes: NKCNECJK_00144

57. 2,5-diketo-D-gluconate reductase
   2,5-didehydro-D-gluconate + hydron + NADPH(4-) => 2-dehydro-L-idonate + NADP(3-)  (cytosol)
   Genes: NKCNECJK_00704 or NKCNECJK_03694

58. 2-Dehydro-L-gulonate reductase to gluconate (NADH)
   2-dehydro-L-idonate + hydron + NADH(2-) => D-gluconate + NAD(1-)  (cytosol)
   Genes: NKCNECJK_00173

59. 5-keto-D-gluconate 5-reductase
   D-gluconate + NAD(1-) <=> 5-dehydro-D-gluconate + hydron + NADH(2-)  (cytosol)
   Genes: NKCNECJK_01003 or NKCNECJK_04086

60. 5-dehydro-D-gluconate reductase, EC 1.1.1, 1.1.1.69
   5-dehydro-D-gluconate + hydron + NADPH(4-) => D-gluconate + NADP(3-)  (cytosol)
   Genes: NKCNECJK_04086

61. oxepin-CoA hydrolase/ 3-oxo-5,6-dehydrosuberyl-CoA semialdehyde dehydrogenase (NADP+)
   2-oxepin-2(3H)-ylideneacetyl-CoA(4-) + 2 H2O + NADP(3-) => 3-oxo-5,6-dehydrosuberyl-CoA(5-) + 2 hydron + NADPH(4-)  (cytosol)
   Genes: NKCNECJK_02525

62. 3-oxo-5,6-dehydrosuberyl-CoA thiolase, EC 2.3.1.223
   3-oxo-5,6-dehydrosuberyl-CoA(5-) + coenzyme A(4-) => 2,3-didehydroadipoyl-CoA(5-) + acetyl-CoA(4-)  (cytosol)
   Genes: NKCNECJK_02515 and NKCNECJK_02518

63. 2,3-dehydroadipyl-CoA hydratase, EC 4.2.1.17
   2,3-didehydroadipoyl-CoA(5-) + H2O <=> (3S)-hydroxyadipyl-CoA(5-)  (cytosol)
   Genes: NKCNECJK_02519

64. 3-hydroxyadipyl-CoA dehydrogenase (NAD+), EC 1.1.1.157, 1.1.1.35
   (3S)-hydroxyadipyl-CoA(5-) + NAD(1-) <=> hydron + NADH(2-) + 3-oxoadipyl-CoA(5-)  (cytosol)
   Genes: NKCNECJK_02517

65. 3-(3-hydroxy-phenyl)propionate hydroxylase, EC 1.14.13.127
   3-(3-hydroxyphenyl)propanoate + hydron + NADH(2-) + dioxygen => 3-(2,3-dihydroxyphenyl)propanoate + H2O + NAD(1-)  (cytosol)
   Genes: NKCNECJK_03556

66. ureidoglycolate dehydrogenase, EC 1.1.1.154, 1.1.1.350
   NAD(1-) + (-)-ureidoglycolate => hydron + NADH(2-) + oxalurate  (cytosol)
   Genes: NKCNECJK_03389

67. Hydroxypyruvate reductase (NADH), EC 1.1.1.26, 1.1.1.29, 1.1.1.81
   hydron + 3-hydroxypyruvate + NADH(2-) => D-glycerate + NAD(1-)  (cytosol)
   Genes: NKCNECJK_02904 or NKCNECJK_00173

68. malate decarboxylating oxidoreductase (decarboxylating), EC 1.1.1.83
   (R)-malate(2-) + NAD(1-) => CO2 + NADH(2-) + pyruvate  (cytosol)
   Genes: NKCNECJK_02132

69. Phenylpropanoate Dioxygenase, EC 1.14.12.19
   hydron + NADH(2-) + dioxygen + 3-phenylpropionate => 3-(cis-5,6-dihydroxycyclohexa-1,3-dienyl)propanoate + NAD(1-)  (cytosol)
   Genes: NKCNECJK_01313 and NKCNECJK_01317 and NKCNECJK_01315 and NKCNECJK_01316

70. L-galactonate oxidoreductase, EC 1.1.1.
   L-galactonate + NAD(1-) => hydron + NADH(2-) + D-tagaturonate  (cytosol)
   Genes: NKCNECJK_03951

71. 3-hydroxycinnamate hydroxylase, EC 1.14.13.127
   trans-3-coumarate + hydron + NADH(2-) + dioxygen => trans-caffeate + H2O + NAD(1-)  (cytosol)
   Genes: NKCNECJK_03556

72. aldehyde dehydrogenase (phenylacetaldehyde, NAD), EC 1.2.1.39, 1.2.1.5
   H2O + NAD(1-) + phenylacetaldehyde <=> 2 hydron + NADH(2-) + phenylacetate  (cytosol)
   Genes: NKCNECJK_02527

73. Propane-1,2-diol:NADP+ 1-oxidoreductase, EC 1.1.1
   hydron + (R)-lactaldehyde + NADPH(4-) => (R)-propane-1,2-diol + NADP(3-)  (cytosol)
   Genes: NKCNECJK_03577

74. 1,3-propanediol dehydrogenase
   3-hydroxypropanal + hydron + NADPH(4-) <=> propane-1,3-diol + NADP(3-)  (cytosol)
   Genes: NKCNECJK_00705

75. acrylyl-CoA reductase, EC 1.3.1.-, 1.3.1.84
   NADP(3-) + propionyl-CoA(4-) <=> hydron + NADPH(4-) + acryloyl-CoA(4-)  (cytosol)
   Genes: NKCNECJK_00478

76. Methylmalonyl-CoA decarboxylase, EC 4.1.1.41, 4.1.1.9
   hydron + (S)-methylmalonyl-CoA(5-) => CO2 + propionyl-CoA(4-)  (cytosol)
   Genes: NKCNECJK_00912

77. Propanoyl-CoA: succinate CoA-transferase, EC 2.8.3.1
   propionyl-CoA(4-) + succinate(2-) => propionate + succinyl-CoA(5-)  (cytosol)
   Genes: NKCNECJK_00911

78. acetate-CoA ligase (ADP-forming), EC 6.2.1.13
   ATP(4-) + coenzyme A(4-) + propionate => ADP(3-) + phosphate + propionyl-CoA(4-)  (cytosol)
   Genes: NKCNECJK_04280 or NKCNECJK_03568

79. Phosphate acetyltransferase, EC 2.3.1.222, 2.3.1.8
   phosphate + propionyl-CoA(4-) => coenzyme A(4-) + propanoyl phosphate(2-)  (cytosol)
   Genes: NKCNECJK_01537

80. phenylacetate-CoA ligase, EC 6.2.1.30
   ATP(4-) + coenzyme A(4-) + phenylacetate => adenosine 5'-monophosphate(2-) + phenylacetyl-CoA(4-) + diphosphate(3-)  (cytosol)
   Genes: NKCNECJK_02514

81. phenylacetyl-CoA thioesterase
   H2O + phenylacetyl-CoA(4-) => coenzyme A(4-) + hydron + phenylacetate  (cytosol)
   Genes: NKCNECJK_02516

82. maltose O-acetyltransferase, EC 2.3.1.79
   acetyl-CoA(4-) + maltose <=> 1-O-acetylmaltose + coenzyme A(4-)  (cytosol)
   Genes: NKCNECJK_03447

83. D-glucose O-acetyltransferase, EC 2.3.1.79
   acetyl-CoA(4-) + D-glucopyranose <=> 6-O-acetyl-beta-D-glucose + coenzyme A(4-)  (cytosol)
   Genes: NKCNECJK_03447

84. 2-Oxobutanoate formate lyase, EC 2.3.1, 2.3.1.54
   2-oxobutanoate + coenzyme A(4-) => formate + propionyl-CoA(4-)  (cytosol)
   Genes: (NKCNECJK_03024 and NKCNECJK_03023 and NKCNECJK_01276) or (NKCNECJK_03024 and NKCNECJK_03023) or (NKCNECJK_03024 and NKCNECJK_00605)

85. Formyl-CoA Transferase, EC 2.8.3.16
   formyl-CoA(4-) + oxalate(2-) <=> formate + oxalyl-CoA(5-)  (cytosol)
   Genes: NKCNECJK_01473

86. Oxalyl-CoA decarboxylase, EC 4.1.1.8
   hydron + oxalyl-CoA(5-) => CO2 + formyl-CoA(4-)  (cytosol)
   Genes: NKCNECJK_01474

87. 2-methylcitrate synthase, EC 2.3.3.5
   H2O + oxaloacetate(2-) + propionyl-CoA(4-) => 2-methylcitrate(3-) + coenzyme A(4-) + hydron  (cytosol)
   Genes: NKCNECJK_03570

88. 2-methylcitrate dehydratase, EC 4.2.1.79
   2-methylcitrate(3-) => (Z)-but-2-ene-1,2,3-tricarboxylate + H2O  (cytosol)
   Genes: NKCNECJK_03569

89. 2-methylisocitrate dehydratase, EC 4.2.1.99
   (Z)-but-2-ene-1,2,3-tricarboxylate + H2O <=> (2S,3R)-3-hydroxybutane-1,2,3-tricarboxylate  (cytosol)
   Genes: NKCNECJK_03783

90. methylisocitrate lyase, EC 4.1.3.30
   (2S,3R)-3-hydroxybutane-1,2,3-tricarboxylate <=> pyruvate + succinate(2-)  (cytosol)
   Genes: NKCNECJK_03571

91. 2-dehydro-3-deoxy-6-phosphogalactonate aldolase, EC 4.1.2.21, 4.1.2.55
   6-phosphonato-2-dehydro-3-deoxy-D-galactate(3-) <=> glyceraldehyde 3-phosphate(2-) + pyruvate  (cytosol)
   Genes: NKCNECJK_00010

92. Glyceraldehyde-3-phosphate phosphatase
   glyceraldehyde 3-phosphate(2-) + H2O => D-glyceraldehyde + phosphate  (cytosol)
   Genes: NKCNECJK_02203

93. 2-dehydro-3-deoxy-D-arabinonate Aldolase
   2-dehydro-3-deoxy-D-arabinonate <=> (Z)-1,2-ethenediol + pyruvate  (cytosol)
   Genes: NKCNECJK_04026

94. 2-keto-3-deoxy-L-rhamnonate aldolase
   2-dehydro-3-deoxy-L-rhamnonate <=> (S)-lactaldehyde + pyruvate  (cytosol)
   Genes: NKCNECJK_01588

95. lacaldehyde reductase (S-propane-1,2-diol forming)
   hydron + (S)-lactaldehyde + NADPH(4-) => (S)-propane-1,2-diol + NADP(3-)  (cytosol)
   Genes: NKCNECJK_03577

96. 2,5-diketo-D-gluconate reductase (NADH)
   2,5-didehydro-D-gluconate + hydron + NADH(2-) => 5-dehydro-D-gluconate + NAD(1-)  (cytosol)
   Genes: NKCNECJK_00173

97. 7-?-hydroxysteroid dehydrogenase
   Cholate c + NAD(1-) => 3alpha,12alpha-dihydroxy-7-oxo-5beta-cholanate + hydron + NADH(2-)  (cytosol)
   Genes: NKCNECJK_02313

98. 2-Dehydro-L-gulonate reductase to gluconate (NADPH)
   2-dehydro-L-idonate + hydron + NADPH(4-) => D-gluconate + NADP(3-)  (cytosol)
   Genes: NKCNECJK_00173

99. NADPH-dependent curcumin reductase
   curcumin + hydron + NADPH(4-) => dihydrocurcumin + NADP(3-)  (cytosol)
   Genes: NKCNECJK_02469

100. NADPH-dependent dihydrocurcumin reductase
   dihydrocurcumin + hydron + NADPH(4-) => NADP(3-) + tetrahydrocurcumin  (cytosol)
   Genes: NKCNECJK_02469

101. 3-sulfolactaldehyde reductase
   hydron + NADH(2-) + 3-sulfolactaldehyde(1-) => 3-sulfopropanediol(1-) + NAD(1-)  (cytosol)
   Genes: NKCNECJK_04508

102. 3-Hydroxypropanal Dehydrogenase
   3-hydroxypropanal + H2O + NAD(1-) => 3-hydroxypropionate + 2 hydron + NADH(2-)  (cytosol)
   Genes: NKCNECJK_02575

103. myo-Inositol:oxygen oxidoreductase, EC 1.13.99.1
   myo-inositol + dioxygen <=> D-glucopyranuronate + H2O + hydron  (cytosol)
   Genes: NKCNECJK_00253

104. ring 1,2-phenylacetyl-CoA epoxidase (NADPH)
   hydron + NADPH(4-) + dioxygen + phenylacetyl-CoA(4-) => H2O + NADP(3-) + 2-(1,2-epoxy-1,2-dihydrophenyl)acetyl-CoA(4-)  (cytosol)
   Genes: NKCNECJK_02521 and NKCNECJK_02524 and NKCNECJK_02520 and NKCNECJK_02523 and NKCNECJK_02522

105. ring 1,2-epoxyphenylacetyl-CoA isomerase (oxepin-CoA forming)
   2-(1,2-epoxy-1,2-dihydrophenyl)acetyl-CoA(4-) <=> 2-oxepin-2(3H)-ylideneacetyl-CoA(4-)  (cytosol)
   Genes: NKCNECJK_02518

106. Methylmalonyl-CoA mutase
   succinyl-CoA(5-) => (S)-methylmalonyl-CoA(5-)  (cytosol)
   Genes: NKCNECJK_00914

107. glucuronate isomerase (D-galacturonate), EC 5.3.1.12
   aldehydo-D-galacturonate <=> D-tagaturonate  (cytosol)
   Genes: NKCNECJK_00625

108. acetyl-CoA:acetoacetyl-CoA transferase, EC 2.8.3.8, 2.8.3.9
   acetoacetate + acetyl-CoA(4-) => acetoacetyl-CoA(4-) + acetate  (cytosol)
   Genes: (NKCNECJK_01613 and NKCNECJK_01614) or NKCNECJK_02236

109. Acetyl-CoA:hexanoate-CoA transferase, EC 2.8.3.8
   acetyl-CoA(4-) + hexanoate => acetate + hexanoyl-CoA(4-)  (cytosol)
   Genes: NKCNECJK_01613 and NKCNECJK_01614

110. 2-hydroxy-6-ketonona-2,4-dienedioic acid hydrolase, EC 3.7.1.14
   H2O + 2-hydroxy-6-oxonona-2,4-dienedioate => hydron + 2-oxopent-4-enoate + succinate(2-)  (cytosol)
   Genes: NKCNECJK_03554

111. 2-oxopent-4-enoate hydratase, EC 4.2.1.80
   H2O + 2-oxopent-4-enoate => (S)-4-hydroxy-2-oxopentanoate  (cytosol)
   Genes: NKCNECJK_03553

112. 4-hydroxy-2-oxopentanoate aldolase, EC 4.1.2, 4.1.2.n4, 4.1.3.39
   (S)-4-hydroxy-2-oxopentanoate => acetaldehyde + pyruvate  (cytosol)
   Genes: NKCNECJK_03551

113. 2-hydroxy-6-ketononotrienedioate hydrolase, EC 3.7.1.14
   H2O + 2-hydroxy-6-oxonona-2,4,7-trienedioate => fumarate(2-) + hydron + 2-oxopent-4-enoate  (cytosol)
   Genes: NKCNECJK_03554

114. trehalose-6-phosphate hydrolase, EC 3.2.1.122, 3.2.1.93
   H2O + alpha,alpha-trehalose 6-phosphate(2-) => D-glucopyranose 6-phosphate(2-) + D-glucopyranose  (cytosol)
   Genes: NKCNECJK_04110

115. Fructoselysine phosphate deglycase
   fructoselysine 6-phosphate(1-) + H2O <=> D-glucopyranose 6-phosphate(2-) + L-lysinium(1+)  (cytosol)
   Genes: GAP

116. trehalose-phosphatase, EC 3.1.3.12
   H2O + alpha,alpha-trehalose 6-phosphate(2-) => phosphate + alpha,alpha-trehalose  (cytosol)
   Genes: NKCNECJK_02020

117. alpha,alpha-trehalase, EC 3.2.1.28
   H2O + alpha,alpha-trehalose => 2 D-glucopyranose  (cytosol)
   Genes: NKCNECJK_00211

118. UDPglucose 4-epimerase, EC 5.1.3.2
   UDP-alpha-D-glucose(2-) <=> UDP-alpha-D-galactose(2-)  (cytosol)
   Genes: NKCNECJK_03173

119. hexokinase (D-mannose:ATP), EC 2.7.1.1, 2.7.1.7
   ATP(4-) + D-mannopyranose => ADP(3-) + hydron + alpha-D-mannose 6-phosphate(2-)  (cytosol)

120. phosphomannomutase, EC 5.4.2.8
   alpha-D-mannose 1-phosphate(2-) <=> alpha-D-mannose 6-phosphate(2-)  (cytosol)
   Genes: NKCNECJK_01786

121. mannose 6-phosphate phosphatase
   H2O + alpha-D-mannose 6-phosphate(2-) => D-mannopyranose + phosphate  (cytosol)
   Genes: NKCNECJK_03106 or NKCNECJK_02203 or NKCNECJK_00006 or NKCNECJK_04566

122. L-ribulokinase (L-ribulose), EC 2.7.1.16
   ATP(4-) + L-ribulose => ADP(3-) + hydron + L-ribulose 5-phosphate(2-)  (cytosol)
   Genes: NKCNECJK_03836

123. 2-dehydro-3-deoxygluconokinase, EC 2.7.1.178, 2.7.1.45
   2-dehydro-3-deoxy-D-gluconate + ATP(4-) => 2-dehydro-3-deoxy-6-phosphonato-D-gluconate(3-) + ADP(3-) + hydron  (cytosol)
   Genes: NKCNECJK_00204

124. fructose-1-phosphate kinase, EC 2.7.1.56
   ATP(4-) + beta-D-fructofuranose 1-phosphate(2-) => ADP(3-) + beta-D-fructofuranose 1,6-bisphosphate(4-) + hydron  (cytosol)
   Genes: NKCNECJK_01667

125. L-fuculokinase, EC 2.7.1.51
   ATP(4-) + L-fuculose => ADP(3-) + L-fuculose 1-phosphate(2-) + hydron  (cytosol)
   Genes: NKCNECJK_01044

126. N-acetyl-D-mannosamine kinase, EC 2.7.1.60
   N-acetyl-D-mannosamine + ATP(4-) => N-acetyl-D-mannopyranosamine 6-phosphate(2-) + ADP(3-) + hydron  (cytosol)
   Genes: NKCNECJK_00508

127. N-acetylmannosamine 6-phosphate epimerase, EC 5.1.3.9
   N-acetyl-D-mannopyranosamine 6-phosphate(2-) <=> N-acetyl-D-glucosamine 6-phosphate(2-)  (cytosol)
   Genes: NKCNECJK_00507

128. N-acetylglucosamine-6-phosphate deacetylase, EC 3.5.1.25
   N-acetyl-D-glucosamine 6-phosphate(2-) + H2O => acetate + alpha-D-glucosamine 6-phosphate(1-)  (cytosol)
   Genes: NKCNECJK_03261

129. glucosamine-6-phosphate deaminase, EC 3.5.99.6
   alpha-D-glucosamine 6-phosphate(1-) + H2O => beta-D-fructofuranose 6-phosphate(2-) + ammonium  (cytosol)
   Genes: NKCNECJK_03260

130. 2-dehydro-3-deoxygalactonokinase, EC 2.7.1.178, 2.7.1.58
   2-dehydro-3-deoxy-D-galactonate + ATP(4-) => 6-phosphonato-2-dehydro-3-deoxy-D-galactate(3-) + ADP(3-) + hydron  (cytosol)
   Genes: NKCNECJK_00009

131. ribose 1-phosphokinase
   ATP(4-) + alpha-D-ribose 1-phosphate(2-) => ADP(3-) + hydron + alpha-D-ribose 1,5-bisphosphate(4-)  (cytosol)

132. ribose-1,5-bisphosphokinase, EC 2.7.4.23
   ATP(4-) + alpha-D-ribose 1,5-bisphosphate(4-) => ADP(3-) + 5-O-phosphonato-alpha-D-ribofuranosyl diphosphate(5-)  (cytosol)
   Genes: NKCNECJK_04259

133. rhamnulokinase, EC 2.7.1.5
   ATP(4-) + L-rhamnulose => ADP(3-) + hydron + L-rhamnulose 1-phosphate(2-)  (cytosol)
   Genes: NKCNECJK_04477

134. L-xylulokinase, EC 2.7.1.53
   ATP(4-) + L-xylulose => ADP(3-) + hydron + L-xylulose 5-phosphate(2-)  (cytosol)
   Genes: NKCNECJK_03836 or NKCNECJK_00144

135. 6-deoxy-6-sulfofructose kinase
   ATP(4-) + 6-deoxy-6-sulfo-D-fructofuranose(1-) => ADP(3-) + hydron + 6-deoxy-6-sulfo-D-fructofuranose 1-phosphate(3-)  (cytosol)
   Genes: NKCNECJK_04507

136. 6-deoxy-6-sulfofructose-1-phosphate aldolase
   6-deoxy-6-sulfo-D-fructofuranose 1-phosphate(3-) => glycerone phosphate(2-) + 3-sulfolactaldehyde(1-)  (cytosol)
   Genes: NKCNECJK_04509

137. ?-D-ribose 1-methylphosphonate 5-triphosphate synthase
   ATP(4-) + methylphosphonate(1-) => adenine + alpha-D-ribose 1-methylphosphonate 5-triphosphate(5-)  (cytosol)
   Genes: NKCNECJK_04257 and NKCNECJK_04253 and NKCNECJK_04254 and NKCNECJK_04252

138. RPnTP hydrolase
   H2O + alpha-D-ribose 1-methylphosphonate 5-triphosphate(5-) => hydron + diphosphate(3-) + alpha-D-ribose 1-methylphosphonate 5-phosphate(3-)  (cytosol)
   Genes: NKCNECJK_04258

139. carbon-phosphorous lyase
   alpha-D-ribose 1-methylphosphonate 5-phosphate(3-) => methane + 5-phosphonato-alpha-D-ribose cyclic-1,2-phosphate(3-)  (cytosol)
   Genes: NKCNECJK_04255

140. 5-phospho-?-D-ribosyl 1,2-cyclic phosphate phosphodiesterase
   H2O + 5-phosphonato-alpha-D-ribose cyclic-1,2-phosphate(3-) => hydron + alpha-D-ribose 1,5-bisphosphate(4-)  (cytosol)
   Genes: NKCNECJK_04261

141. Fructoselysine Kinase
   ATP(4-) + fructosyllysine(1+) => ADP(3-) + fructoselysine 6-phosphate(1-) + hydron  (cytosol)
   Genes: GAP

142. Allose kinase, EC 2.7.1.55
   aldehydo-D-allose + ATP(4-) => ADP(3-) + D-allose 6-phosphate(2-) + hydron  (cytosol)
   Genes: GAP

143. Allose 6-phosphate isomerase, EC 5.3.1.6
   D-allose 6-phosphate(2-) <=> D-psicose 6-phosphate(2-)  (cytosol)
   Genes: GAP

144. arabinose-5-phosphate isomerase, EC 5.3.1.13
   D-ribulose 5-phosphate(2-) <=> aldehydo-D-arabinose 5-phosphate(2-)  (cytosol)
   Genes: NKCNECJK_00527 or NKCNECJK_01177 or NKCNECJK_00774

145. L-rhamnose isomerase, EC 5.3.1.14
   L-rhamnopyranose <=> L-rhamnulose  (cytosol)
   Genes: NKCNECJK_04478

146. L(+)-tartrate dehydratase, EC 4.2.1.32
   L-tartrate(2-) => H2O + oxaloacetate(2-)  (cytosol)
   Genes: NKCNECJK_00654 and NKCNECJK_00655

147. D-mannonate hydrolyase, EC 4.2.1.8
   D-mannonate => 2-dehydro-3-deoxy-D-gluconate + H2O  (cytosol)
   Genes: NKCNECJK_03996

148. altronate hydrolase, EC 4.2.1.7
   D-altronate => 2-dehydro-3-deoxy-D-gluconate + H2O  (cytosol)
   Genes: NKCNECJK_00626

149. b-galactosidase, EC 3.2.1.108, 3.2.1.23
   H2O + lactose => alpha-D-galactose + D-glucopyranose  (cytosol)
   Genes: NKCNECJK_03559

150. xylose isomerase, EC 5.3.1.5
   D-xylopyranose <=> D-xylulose  (cytosol)
   Genes: NKCNECJK_00159

151. Phosphoglycolate phosphatase, EC 3.1.3.18
   2-phosphonatoglycolate(3-) + H2O => glycolate + phosphate  (cytosol)
   Genes: NKCNECJK_00365

152. Glycolate oxidase
   glycolate + ubiquinone-8 => glyoxylate + ubiquinol-8  (cytosol)
   Genes: NKCNECJK_00742 and NKCNECJK_00743 and NKCNECJK_00744

153. Glycolate oxidase
   glycolate + menaquinone-8 => glyoxylate + menaquinol-8  (cytosol)
   Genes: NKCNECJK_00742 and NKCNECJK_00743 and NKCNECJK_00744

154. Glycolate oxidase
   2-demethylmenaquinone-8 + glycolate => 2-demethylmenaquinol-8 + glyoxylate  (cytosol)
   Genes: NKCNECJK_00742 and NKCNECJK_00743 and NKCNECJK_00744

155. adenosine hydrolase, EC 3.2.2.1, 3.2.2.7, 3.2.2.8
   adenosine + H2O => adenine + D-ribofuranose  (cytosol)
   Genes: NKCNECJK_03872

156. L-arabinose isomerase, EC 5.3.1.4, 5.3.1.5
   aldehydo-L-arabinose <=> L-ribulose  (cytosol)
   Genes: NKCNECJK_03837

157. L-fucose isomerase, EC 5.3.1.3
   alpha-L-fucose <=> L-fuculose  (cytosol)
   Genes: NKCNECJK_01045

158. N-acetylmuramate 6-phosphate hydrolase, EC 4.2.1.126
   N-acetyl-beta-muramate 6-phosphate + H2O => N-acetyl-D-glucosamine 6-phosphate(2-) + (R)-lactate  (cytosol)
   Genes: NKCNECJK_01420

159. Cytidine hydrolase, EC 3.2.2.3, 3.2.2.8
   cytidine + H2O => cytosine + D-ribofuranose  (cytosol)
   Genes: NKCNECJK_01673 or NKCNECJK_03282 or NKCNECJK_03872

160. Taurine dioxygenase, EC 1.14.11.17
   2-oxoglutarate(2-) + dioxygen + taurine => ammonioacetaldehyde + CO2 + hydron + sulfite + succinate(2-)  (cytosol)
   Genes: NKCNECJK_03539

161. phosphopentomutase 2 (deoxyribose), EC 5.4.2.7
   2-deoxy-alpha-D-ribose 1-phosphate(2-) <=> 2-deoxy-D-ribofuranose 5-phosphate(2-)  (cytosol)
   Genes: NKCNECJK_03924

162. deoxyribose-phosphate aldolase, EC 4.1.2.4
   2-deoxy-D-ribofuranose 5-phosphate(2-) => acetaldehyde + glyceraldehyde 3-phosphate(2-)  (cytosol)
   Genes: NKCNECJK_03926

163. N-Acetylneuraminate lyase, EC 4.1.3.3
   N-acetyl-beta-neuraminate => N-acetyl-D-mannosamine + pyruvate  (cytosol)
   Genes: NKCNECJK_00505

164. glucarate dehydratase, EC 4.2.1.40
   D-glucarate(2-) => 5-dehydro-4-deoxy-D-glucarate(2-) + H2O  (cytosol)
   Genes: NKCNECJK_01059 or NKCNECJK_01060

165. 5-dehydro-4-deoxyglucarate aldolase, EC 4.1.2.20
   5-dehydro-4-deoxy-D-glucarate(2-) => 2-hydroxy-3-oxopropanoate + pyruvate  (cytosol)
   Genes: NKCNECJK_00596

166. hydroxypyruvate isomerase, EC 5.3.1.22
   3-hydroxypyruvate <=> 2-hydroxy-3-oxopropanoate  (cytosol)
   Genes: NKCNECJK_03397

167. Arbutin 6-phosphate glucohydrolase, EC 3.2.1.86
   arbutin 6-phosphate(2-) + H2O => D-glucopyranose 6-phosphate(2-) + hydroquinone  (cytosol)
   Genes: NKCNECJK_00927 or NKCNECJK_01169

168. Phytase (periplasm)
   6 H2O + myo-inositol hexakisphosphate(12-) => myo-inositol + 6 phosphate  (periplasm)
   Genes: NKCNECJK_02944

169. alpha,alpha-trehalase (periplasm), EC 3.2.1.28
   H2O + alpha,alpha-trehalose => 2 D-glucopyranose  (periplasm)
   Genes: NKCNECJK_02689

170. Lyxose isomerase, EC 5.3.1.-
   L-lyxopyranose => L-xylulose  (cytosol)
   Genes: NKCNECJK_04478

171. aldose-1-epimerase, EC 5.1.3.3
   beta-D-galactose => alpha-D-galactose  (periplasm)
   Genes: NKCNECJK_03176

172. UDPgalactose pyrophosphohydrolase, EC 3.6.1.45
   H2O + UDP-alpha-D-galactose(2-) => alpha-D-galactose 1-phosphate(2-) + 2 hydron + uridine 5'-monophosphate(2-)  (periplasm)
   Genes: NKCNECJK_03426

173. D-galactose 1-phosphatase, EC 3.1.3.94
   alpha-D-galactose 1-phosphate(2-) + H2O => alpha-D-galactose + phosphate  (periplasm)
   Genes: NKCNECJK_02931

174. UDP-N-acetyl-D-glucosamine pyrophosphohydrolase (periplasm), EC 3.6.1.45
   H2O + UDP-N-acetyl-alpha-D-glucosamine(2-) => N-acetyl-alpha-D-glucosamine 1-phosphate(2-) + 2 hydron + uridine 5'-monophosphate(2-)  (periplasm)
   Genes: NKCNECJK_03426

175. N-acetyl-D-glucosamine 1-phosphatase (periplasm), EC 3.1.3.10
   N-acetyl-alpha-D-glucosamine 1-phosphate(2-) + H2O => N-acetyl-D-glucosamine + phosphate  (periplasm)

176. UDP-N-acetyl-D-galactosamine pyrophosphohydrolase (periplasm), EC 3.6.1.45
   H2O + UDP-N-acetyl-alpha-D-galactosamine(2-) => N-acetyl-alpha-D-galactosamine 1-phosphate(2-) + 2 hydron + uridine 5'-monophosphate(2-)  (periplasm)
   Genes: NKCNECJK_03426

177. N-acetyl-D-galactosamine 1-phosphatase (periplasm), EC 3.1.3.10
   N-acetyl-alpha-D-galactosamine 1-phosphate(2-) + H2O => N-acetyl-alpha-D-galactosamine + phosphate  (periplasm)

178. UDP-D-glucuronate pyrophosphohydrolase (periplasm)
   H2O + UDP-alpha-D-glucuronate(3-) => 1-phosphonato-alpha-D-glucuronate(3-) + 2 hydron + uridine 5'-monophosphate(2-)  (periplasm)
   Genes: NKCNECJK_03426

179. Glucuronate 1-phosphate phosphatase (periplasm)
   1-phosphonato-alpha-D-glucuronate(3-) + H2O => D-glucopyranuronate + phosphate  (periplasm)

180. b-galactosidase, EC 3.2.1.108, 3.2.1.23
   H2O + lactose => alpha-D-galactose + D-glucopyranose  (periplasm)
   Genes: NKCNECJK_01702

181. L-fucose isomerase, EC 5.3.1.3
   D-arabinopyranose <=> D-ribulose  (cytosol)
   Genes: NKCNECJK_01045

182. ribose 5-phosphate phosphatase
   H2O + D-ribofuranose 5-phosphate(2-) => phosphate + D-ribofuranose  (periplasm)
   Genes: NKCNECJK_04301 or NKCNECJK_03527

183. Uridine hydrolase, EC 3.2.2.3
   H2O + uridine => D-ribofuranose + uracil  (cytosol)
   Genes: NKCNECJK_01673 or NKCNECJK_03282 or NKCNECJK_03872

184. galactarate dehydratase, EC 4.2.1.42
   galactarate(2-) => 5-dehydro-4-deoxy-D-glucarate(2-) + H2O  (cytosol)
   Genes: NKCNECJK_00594

185. glycerol 2-phosphate phosphatase (periplasmic), EC 3.1.3.19
   glycerol 2-phosphate(2-) + H2O => glycerol + phosphate  (periplasm)
   Genes: NKCNECJK_04301 or NKCNECJK_03527

186. UDPglucose pyrophosphohydrolase, EC 3.6.1.45, 3.6.1.8, 3.6.1.9
   H2O + UDP-alpha-D-glucose(2-) => D-glucopyranose 1-phosphate(2-) + 2 hydron + uridine 5'-monophosphate(2-)  (periplasm)
   Genes: NKCNECJK_03426

187. galactonate dehydratase, EC 4.2.1.140, 4.2.1.6
   D-galactonate => 2-dehydro-3-deoxy-D-galactonate + H2O  (cytosol)
   Genes: NKCNECJK_00011

188. 2-deoxyglucose-6-phosphatase, EC 3.1.3.68
   2-deoxy-D-glucopyranose 6-phosphate(2-) + H2O => 2-deoxy-D-glucopyranose + phosphate  (cytosol)
   Genes: NKCNECJK_04566 or NKCNECJK_02203 or NKCNECJK_01541 or NKCNECJK_03460

189. 6-phospho-beta-glucosidase
   6-phosphonato-beta-D-glucosyl-(1->4)-D-glucose(2-) + H2O => D-glucopyranose 6-phosphate(2-) + D-glucopyranose  (cytosol)
   Genes: NKCNECJK_02196 or NKCNECJK_01169

190. D(-)-tartrate dehydratase, EC 4.2.1.81
   D-tartrate(2-) => H2O + oxaloacetate(2-)  (cytosol)
   Genes: NKCNECJK_04231

191. cyclic bis(3->5')diguanylate phosphodiesterase
   c-di-GMP(2-) + H2O => pGpG(3-) + hydron  (cytosol)
   Genes: NKCNECJK_01353 or NKCNECJK_02425 or NKCNECJK_00205 or NKCNECJK_02594 or NKCNECJK_03591

192. D-xylonate dehydratase
   D-xylonate <=> 2-dehydro-3-deoxy-D-arabinonate + H2O  (cytosol)
   Genes: NKCNECJK_04027

193. Phosphogluconate phosphatase
   6-phosphonatooxy-D-gluconate + H2O => D-gluconate + phosphate  (cytosol)
   Genes: NKCNECJK_04670 or NKCNECJK_01197

194. glycerol-2-phosphate phosphatase, EC 3.1.3.19
   glycerol 2-phosphate(2-) + H2O => glycerol + phosphate  (cytosol)
   Genes: NKCNECJK_01322

195. 2-hydroxyethyldisulfide reductase
   2,2'-dithiodiethanol + 2 glutathionate(1-) => glutathione disulfide(2-) + 2 mercaptoethanol  (cytosol)
   Genes: NKCNECJK_00724 or NKCNECJK_01532

196. phenylhydantoinase
   D-5-phenylhydantoin + H2O => N-carbamoyl-D-phenylglycine  (cytosol)
   Genes: NKCNECJK_00955

197. hydroxyphenylacetyl-CoA thioesterase
   3,4-dihydroxyphenylacetyl-CoA(4-) + H2O => (3,4-dihydroxyphenyl)acetate + coenzyme A(4-) + hydron  (cytosol)
   Genes: NKCNECJK_02516

198. chito-oligosaccharide mono-deacetylase
   diacetylchitobiose-6'-phosphate(2-) + H2O => acetate + N'-monoacetylchitobiose-6'-phosphate(1-)  (cytosol)
   Genes: NKCNECJK_02197

199. monoacetylchitobiose-6-phosphate hydrolase
   H2O + N'-monoacetylchitobiose-6'-phosphate(1-) => N-acetyl-D-glucosamine 6-phosphate(2-) + 2-ammonio-2-deoxy-D-glucopyranose  (cytosol)
   Genes: NKCNECJK_02196

200. erythrose-4-phosphate phosphatase
   D-erythrose 4-phosphate(2-) + H2O => D-erythrose + phosphate  (cytosol)
   Genes: NKCNECJK_03106 or NKCNECJK_01541 or NKCNECJK_01197 or NKCNECJK_04566 or NKCNECJK_02203

201. Ribulose-5-Phosphate Phosphatase
   H2O + D-ribulose 5-phosphate(2-) => phosphate + D-ribulose  (cytosol)
   Genes: NKCNECJK_01541

202. 3-phosphohydroxypyruvate phosphatase
   3-phosphonatooxypyruvate(3-) + H2O => 3-hydroxypyruvate + phosphate  (cytosol)
   Genes: NKCNECJK_02119

203. L-rhamnonate dehydratase
   L-rhamnonate <=> H2O + 2-dehydro-3-deoxy-L-rhamnonate  (cytosol)
   Genes: NKCNECJK_01586

204. sulfoquinovosidase
   H2O + 3-(alpha-D-6-sulfoquinovosyl)-sn-glycerol(1-) => glycerol + 6-sulfo-alpha-D-quinovose(1-)  (cytosol)
   Genes: NKCNECJK_04513

205. sulfoquinovose isomerase
   6-sulfo-alpha-D-quinovose(1-) => 6-deoxy-6-sulfo-D-fructofuranose(1-)  (cytosol)
   Genes: NKCNECJK_04510

206. D-fructose 1-phosphate phosphatase
   beta-D-fructofuranose 1-phosphate(2-) + H2O => beta-D-fructofuranose + phosphate  (cytosol)
   Genes: NKCNECJK_01197 or NKCNECJK_01541 or NKCNECJK_03106 or NKCNECJK_00006

207. 2-O-alpha-mannosyl-6-phosphate-D-glycerate hydrolase, EC 3.2.1.170
   H2O + 2-O-(6-phospho-alpha-D-mannosyl)-D-glycerate => D-glycerate + alpha-D-mannose 6-phosphate(2-)  (cytosol)
   Genes: GAP

208. fructoselysine 3-epimerase
   psicosyllysine(1+) <=> fructosyllysine(1+)  (cytosol)
   Genes: GAP